Valine, leucine and isoleucine degradation in Escherichia coli KO11FL
Subsystem of Unknown_SEED_model (yw595/SEED), a genome-scale metabolic model of Escherichia coli KO11FL. It holds 8 reactions and 6 genes.
The model file names no subsystems; reactions are grouped by the subsystem or pathway that their identifiers have in BiGG, VMH, KEGG or MetaCyc, so a group may be only a fragment of its pathway.

1. L-Isoleucine:2-oxoglutarate aminotransferase, EC 2.6.1.42
   2-Oxoglutarate + L-Isoleucine <=> L-Glutamate + 3MOP  (cytosol)
   Genes: peg.3110

2. L-Leucine:2-oxoglutarate aminotransferase, EC 2.6.1.6
   2-Oxoglutarate + L-Leucine <=> L-Glutamate + 4MOP  (cytosol)
   Genes: peg.3110

3. L-Valine:2-oxoglutarate aminotransferase, EC 2.6.1.6
   2-Oxoglutarate + L-Valine <=> L-Glutamate + 3-Methyl-2-oxobutanoate  (cytosol)
   Genes: peg.3110

4. (S)-3-Hydroxyisobutyryl-CoA hydro-lyase, EC 4.2.1.17
   H2O + Methacrylyl-CoA <=> (S)-3-Hydroxyisobutyryl-CoA  (cytosol)
   Genes: (peg.3034) or (peg.98)

5. (2S,3S)-3-hydroxy-2-methylbutanoyl-CoA:NAD+ oxidoreductase, EC 1.1.1.35
   NAD + 2-methyl-3-hydroxy-butyryl-CoA <=> NADH + H+ + 2-Methylacetoacetyl-CoA  (cytosol)
   Genes: (peg.3034) or (peg.98)

6. Propanoyl-CoA:acetyl-CoA C-acyltransferase, EC 2.3.1.16
   Acetyl-CoA + Propionyl-CoA <=> CoA + 2-Methylacetoacetyl-CoA  (cytosol)
   Genes: (peg.3035) or (peg.97)

7. (R)-2-Methyl-3-oxopropanoyl-CoA CoA-carbonylmutase, EC 5.4.99.2
   L-methylmalonyl-CoA <=> Succinyl-CoA  (cytosol)
   Genes: peg.1300

8. (2S,3S)-3-Hydroxy-2-methylbutanoyl-CoA hydro-liase, EC 4.2.1.17
   2-methyl-3-hydroxy-butyryl-CoA <=> H2O + Tiglyl-CoA  (cytosol)
   Genes: (peg.3034) or (peg.98)

Genes: peg.3110, peg.3034, peg.98, peg.3035, peg.97, peg.1300